Nucleotide metabolism - Halolamina sp. CBA1230
KEGG pathway haln01232
Organism: Halolamina sp. CBA1230 (Prokaryotes > Archaea > Methanobacteriota > Halolamina)
Projected from a reference pathway through KEGG orthologs, so not all of it need apply to this organism.
Only part of this genome's gene assignments is listed here.
Class: Pathway map

[Adenine ribonucleotide biosynthesis, IMP => ADP,ATP (module M00049, complete in this genome)]
Step 1: IMP => N6-(1,2-Dicarboxyethyl)-AMP. Reaction R01135.
Step 2: N6-(1,2-Dicarboxyethyl)-AMP => AMP. N6-(1,2-Dicarboxyethyl)-AMP <=> Fumarate + AMP (R01083, EC 4.3.2.2). Catalysed by adenylosuccinate lyase: purB (B4589_000605).
Step 3: AMP <=> ADP. ATP + AMP <=> 2 ADP (R00127, EC 2.7.4.3). Catalysed by adenylate kinase: B4589_013715; adenylate kinase: B4589_002980.
Step 4: ADP <=> ATP. ATP + NDP <=> ADP + Nucleoside triphosphate (R00331, EC 2.7.4.6). Catalysed by nucleoside-diphosphate kinase: ndk (B4589_012130).

[Pyrimidine deoxyribonucleotide biosynthesis, UDP => dTTP (module M00938, complete in this genome)]
Step 1: UDP <=> dUDP. Reaction R02018.
Step 2: dUDP <=> dUTP. ATP + dUDP <=> ADP + dUTP (R02331, EC 2.7.4.6). Catalysed by nucleoside-diphosphate kinase: ndk.
Step 3: dUTP => dUMP. Reaction R02100.
Step 4: dUMP => dTMP. 5,10-Methylenetetrahydrofolate + dUMP + NADPH + H+ <=> Tetrahydrofolate + dTMP + NADP+ (R06613, EC 2.1.1.148). Catalysed by thymidylate synthase (FAD): thyX (B4589_005950).
Step 5: dTMP => dTDP. Reaction R02094.
Step 6: dTDP <=> dTTP. ATP + dTDP <=> ADP + dTTP (R02093, EC 2.7.4.6). Catalysed by nucleoside-diphosphate kinase: ndk.

[Deoxyribonucleotide biosynthesis, ADP/GDP/CDP/UDP => dATP/dGTP/dCTP/dUTP (module M00053, partly present)]
Step 1: ADP => dADP. Reaction R02017.
Step 2: dADP <=> dATP. ATP + dADP <=> ADP + dATP (R01137, EC 2.7.4.6). Catalysed by nucleoside-diphosphate kinase: ndk.
Step 3: New starting compound: GDP => dGDP. Reaction R02019.
Step 4: dGDP <=> dGTP. ATP + dGDP <=> ADP + dGTP (R01857, EC 2.7.4.6). Catalysed by nucleoside-diphosphate kinase: ndk.
Step 5: New starting compound: CDP => dCDP. Reaction R02024.
Step 6: dCDP <=> dCTP. ATP + dCDP <=> ADP + dCTP (R02326, EC 2.7.4.6). Catalysed by nucleoside-diphosphate kinase: ndk.
Step 7: New starting compound: UDP <=> dUDP. Reaction R02018.
Step 8: dUDP <=> dUTP. Reaction R02331 (ndk), as in step 2 of module M00938.

[Guanine ribonucleotide biosynthesis, IMP => GDP,GTP (module M00050, partly present)]
Step 1: IMP => Xanthosine 5'-phosphate. IMP + NAD+ + H2O <=> Xanthosine 5'-phosphate + NADH + H+ (R01130, EC 1.1.1.205). Catalysed by IMP dehydrogenase: guaB (B4589_003880).
Step 2: Xanthosine 5'-phosphate => GMP. Reaction R01230 or R01231.
Step 3: GMP <=> GDP. Reaction R00332.
Step 4: GDP <=> GTP. ATP + GDP <=> ADP + GTP (R00330, EC 2.7.4.6). Catalysed by nucleoside-diphosphate kinase: ndk.

[Further reactions]
IMP => Inosine. IMP + H2O <=> Inosine + Orthophosphate (R01126, EC 3.1.3.5). Catalysed by 5'/3'-nucleotidase: surE (B4589_000890).
AMP => Adenosine. AMP + H2O <=> Adenosine + Orthophosphate (R00183, EC 3.1.3.5). Catalysed by 5'/3'-nucleotidase: surE.
UDP <=> UTP. ATP + UDP <=> ADP + UTP (R00156, EC 2.7.4.6). Catalysed by nucleoside-diphosphate kinase: ndk.
CTP <=> CDP. ATP + CDP <=> ADP + CTP (R00570, EC 2.7.4.6). Catalysed by nucleoside-diphosphate kinase: ndk.
GMP => Guanosine. GMP + H2O <=> Guanosine + Orthophosphate (R01227, EC 3.1.3.5). Catalysed by 5'/3'-nucleotidase: surE.
dGMP => Deoxyguanosine. dGMP + H2O <=> Deoxyguanosine + Orthophosphate (R01968, EC 3.1.3.5). Catalysed by 5'/3'-nucleotidase: surE.
Uracil => UMP. UMP + Diphosphate <=> Uracil + 5-Phospho-alpha-D-ribose 1-diphosphate (R00966, EC 2.4.2.9). Catalysed by uracil phosphoribosyltransferase: upp (B4589_010060).
UMP => Uridine. UMP + H2O <=> Uridine + Orthophosphate (R00963, EC 3.1.3.5). Catalysed by 5'/3'-nucleotidase: surE.
Uridine => UMP. ATP + Uridine <=> ADP + UMP (R00964, EC 2.7.1.48). Catalysed by uridine kinase: udk (B4589_004805).
Uridine => UMP. GTP + Uridine <=> GDP + UMP (R00968, EC 2.7.1.48). Catalysed by uridine kinase: udk.
CMP => Cytidine. CMP + H2O <=> Cytidine + Orthophosphate (R00511, EC 3.1.3.5). Catalysed by 5'/3'-nucleotidase: surE.
Cytidine => CMP. ATP + Cytidine <=> ADP + CMP (R00513, EC 2.7.1.48). Catalysed by uridine kinase: udk.
Cytidine => CMP. GTP + Cytidine <=> GDP + CMP (R00517, EC 2.7.1.48). Catalysed by uridine kinase: udk.
dUMP => Deoxyuridine. dUMP + H2O <=> Deoxyuridine + Orthophosphate (R02102, EC 3.1.3.5). Catalysed by 5'/3'-nucleotidase: surE.
Deoxyuridine => dUMP. ATP + Deoxyuridine <=> ADP + dUMP (R02099, EC 2.7.1.21). Catalysed by thymidine kinase: B4589_004980.
dCMP => Deoxycytidine. dCMP + H2O <=> Deoxycytidine + Orthophosphate (R01664, EC 3.1.3.5). Catalysed by 5'/3'-nucleotidase: surE.
dTMP => Thymidine. dTMP + H2O <=> Thymidine + Orthophosphate (R01569, EC 3.1.3.5). Catalysed by 5'/3'-nucleotidase: surE.
Thymidine => dTMP. ATP + Thymidine <=> ADP + dTMP (R01567, EC 2.7.1.21). Catalysed by thymidine kinase: B4589_004980.
Xanthosine 5'-phosphate => Xanthosine. Xanthosine 5'-phosphate + H2O <=> Xanthosine + Orthophosphate (R02719, EC 3.1.3.5). Catalysed by 5'/3'-nucleotidase: surE.
dIDP <=> dITP. ATP + dIDP <=> ADP + dITP (R03530, EC 2.7.4.6). Catalysed by nucleoside-diphosphate kinase: ndk.
2'-Deoxyinosine 5'-phosphate => Deoxyinosine. 2'-Deoxyinosine 5'-phosphate + H2O <=> Deoxyinosine + Orthophosphate (R12958, EC 3.1.3.5). Catalysed by 5'/3'-nucleotidase: surE.
XTP => XDP. XTP + H2O <=> XDP + Orthophosphate (R12589, EC 3.6.1.73). Catalysed by inosine/xanthosine triphosphatase: yjjX (B4589_008445).
ITP => IDP. ITP + H2O <=> IDP + Orthophosphate (R00719, EC 3.6.1.73). Catalysed by inosine/xanthosine triphosphatase: yjjX.
IDP <=> ITP. ATP + IDP <=> ADP + ITP (R00722, EC 2.7.4.6). Catalysed by nucleoside-diphosphate kinase: ndk.
dAMP <=> dADP. ATP + dAMP <=> ADP + dADP (R01547, EC 2.7.4.3). Catalysed by adenylate kinase: B4589_013715; adenylate kinase: B4589_002980.
dAMP => Deoxyadenosine. dAMP + H2O <=> Deoxyadenosine + Orthophosphate (R02088, EC 3.1.3.5). Catalysed by 5'/3'-nucleotidase: surE.

[Modules complete in this genome]
Adenine ribonucleotide biosynthesis, IMP => ADP,ATP (M00049)
Pyrimidine deoxyribonucleotide biosynthesis, UDP => dTTP (M00938)
